Biosynthesis of secondary metabolites - Mycolicibacterium smegmatis INHR2 (part 1 of 3)
KEGG pathway msh01110
Organism: Mycolicibacterium smegmatis INHR2 (Prokaryotes > Bacteria > Actinomycetota > Mycolicibacterium)
Genes are placed on KEGG's reference pathway by orthology. The organism may not use every step.
Class: Pathway map

## Valine/isoleucine biosynthesis, pyruvate => valine / 2-oxobutanoate => isoleucine (module M00019, complete in this genome)
(1) Pyruvate <=> (S)-2-Acetolactate. (S)-2-Acetolactate + CO2 <=> 2 Pyruvate (R00226, EC 2.2.1.6). Catalysed by acetolactate synthase I/II/III large subunit: LI98_07435, LI98_11800, LI98_21555, LI98_22080; acetolactate synthase I/III small subunit: LI98_11805.
(2) (S)-2-Acetolactate <=> 3-Hydroxy-3-methyl-2-oxobutanoic acid (R05071, EC 1.1.1.86). Catalysed by ketol-acid reductoisomerase: LI98_11810.
(3) 3-Hydroxy-3-methyl-2-oxobutanoic acid <=> (R)-2,3-Dihydroxy-3-methylbutanoate. (R)-2,3-Dihydroxy-3-methylbutanoate + NADP+ <=> 3-Hydroxy-3-methyl-2-oxobutanoic acid + NADPH + H+ (R04440, EC 1.1.1.86). Catalysed by ketol-acid reductoisomerase: LI98_11810.
  Alternative to steps 2-3: (S)-2-Acetolactate => (R)-2,3-Dihydroxy-3-methylbutanoate. (R)-2,3-Dihydroxy-3-methylbutanoate + NADP+ <=> (S)-2-Acetolactate + NADPH + H+ (R04439, EC 1.1.1.86). Catalysed by ketol-acid reductoisomerase: LI98_11810.
(4) (R)-2,3-Dihydroxy-3-methylbutanoate <=> 3-Methyl-2-oxobutanoic acid. (R)-2,3-Dihydroxy-3-methylbutanoate <=> 3-Methyl-2-oxobutanoic acid + H2O (R04441, EC 4.2.1.9). Catalysed by dihydroxy-acid dehydratase: LI98_01150, LI98_02385, LI98_06425.
(5) 3-Methyl-2-oxobutanoic acid <=> L-Valine. L-Valine + 2-Oxoglutarate <=> 3-Methyl-2-oxobutanoic acid + L-Glutamate (R01214, EC 2.6.1.42). Catalysed by branched-chain amino acid aminotransferase: LI98_21210.
(6) New starting compound: 2-Oxobutanoate <=> (S)-2-Aceto-2-hydroxybutanoate. Pyruvate + 2-Oxobutanoate <=> (S)-2-Aceto-2-hydroxybutanoate + CO2 (R08648, EC 2.2.1.6). Catalysed by acetolactate synthase I/II/III large subunit: LI98_07435, LI98_11800, LI98_21555, LI98_22080; acetolactate synthase I/III small subunit: LI98_11805.
(7) (S)-2-Aceto-2-hydroxybutanoate <=> (R)-3-Hydroxy-3-methyl-2-oxopentanoate (R05069, EC 1.1.1.86). Catalysed by ketol-acid reductoisomerase: LI98_11810.
(8) (R)-3-Hydroxy-3-methyl-2-oxopentanoate <=> (R)-2,3-Dihydroxy-3-methylpentanoate. (R)-2,3-Dihydroxy-3-methylpentanoate + NADP+ <=> (R)-3-Hydroxy-3-methyl-2-oxopentanoate + NADPH + H+ (R05068, EC 1.1.1.86). Catalysed by ketol-acid reductoisomerase: LI98_11810.
(9) (R)-2,3-Dihydroxy-3-methylpentanoate <=> (S)-3-Methyl-2-oxopentanoic acid. (R)-2,3-Dihydroxy-3-methylpentanoate <=> (S)-3-Methyl-2-oxopentanoic acid + H2O (R05070, EC 4.2.1.9). Catalysed by dihydroxy-acid dehydratase: LI98_01150, LI98_02385, LI98_06425.
(10) (S)-3-Methyl-2-oxopentanoic acid <=> L-Isoleucine. L-Isoleucine + 2-Oxoglutarate <=> (S)-3-Methyl-2-oxopentanoic acid + L-Glutamate (R02199, EC 2.6.1.42). Catalysed by branched-chain amino acid aminotransferase: LI98_21210.

## Histidine biosynthesis, PRPP => histidine (module M00026, complete in this genome)
(1) 5-Phospho-alpha-D-ribose 1-diphosphate <=> 1-(5-Phospho-D-ribosyl)-ATP. 1-(5-Phospho-D-ribosyl)-ATP + Diphosphate <=> ATP + 5-Phospho-alpha-D-ribose 1-diphosphate (R01071, EC 2.4.2.17). Catalysed by ATP phosphoribosyltransferase: LI98_20735.
(2) 1-(5-Phospho-D-ribosyl)-ATP <=> Phosphoribosyl-AMP. 1-(5-Phospho-D-ribosyl)-ATP + H2O <=> Phosphoribosyl-AMP + Diphosphate (R04035, EC 3.6.1.31). Catalysed by phosphoribosyl-ATP pyrophosphohydrolase: hisE (LI98_20740).
(3) Phosphoribosyl-AMP <=> 5-(5-Phospho-D-ribosylaminoformimino)-1-(5-phosphoribosyl)-imidazole-4-carboxamide. Phosphoribosyl-AMP + H2O <=> 5-(5-Phospho-D-ribosylaminoformimino)-1-(5-phosphoribosyl)-imidazole-4-carboxamide (R04037, EC 3.5.4.19). Catalysed by phosphoribosyl-AMP cyclohydrolase: LI98_15980.
(4) 5-(5-Phospho-D-ribosylaminoformimino)-1-(5-phosphoribosyl)-imidazole-4-carboxamide <=> N-(5'-Phospho-D-1'-ribulosylformimino)-5-amino-1-(5''-phospho-D-ribosyl)-4-imidazolecarboxamide (R04640, EC 5.3.1.16). Catalysed by phosphoribosyl isomerase A: LI98_15965.
(5) N-(5'-Phospho-D-1'-ribulosylformimino)-5-amino-1-(5''-phospho-D-ribosyl)-4-imidazolecarboxamide <=> D-erythro-1-(Imidazol-4-yl)glycerol 3-phosphate. N-(5'-Phospho-D-1'-ribulosylformimino)-5-amino-1-(5''-phospho-D-ribosyl)-4-imidazolecarboxamide + L-Glutamine <=> D-erythro-1-(Imidazol-4-yl)glycerol 3-phosphate + 1-(5'-Phosphoribosyl)-5-amino-4-imidazolecarboxamide + L-Glutamate (R04558, EC 4.3.2.10). Catalysed by imidazole glycerol-phosphate synthase subunit HisF: LI98_15975; imidazole glycerol-phosphate synthase subunit HisH: LI98_15960.
(6) D-erythro-1-(Imidazol-4-yl)glycerol 3-phosphate <=> 3-(Imidazol-4-yl)-2-oxopropyl phosphate. D-erythro-1-(Imidazol-4-yl)glycerol 3-phosphate <=> 3-(Imidazol-4-yl)-2-oxopropyl phosphate + H2O (R03457, EC 4.2.1.19). Catalysed by imidazoleglycerol-phosphate dehydratase: LI98_15955.
(7) 3-(Imidazol-4-yl)-2-oxopropyl phosphate <=> L-Histidinol phosphate. L-Histidinol phosphate + 2-Oxoglutarate <=> 3-(Imidazol-4-yl)-2-oxopropyl phosphate + L-Glutamate (R03243, EC 2.6.1.9). Catalysed by histidinol-phosphate aminotransferase: LI98_07450, LI98_15950, LI98_31410.
(8) L-Histidinol phosphate <=> L-Histidinol. L-Histidinol phosphate + H2O <=> L-Histidinol + Orthophosphate (R03013, EC 3.1.3.15). Catalysed by histidinol-phosphatase: LI98_10380.
(9) L-Histidinol <=> L-Histidinal. L-Histidinol + NAD+ <=> L-Histidinal + NADH + H+ (R03012, EC 1.1.1.23). Catalysed by histidinol dehydrogenase: LI98_15945.
(10) L-Histidinal <=> L-Histidine. L-Histidinal + H2O + NAD+ <=> L-Histidine + NADH + H+ (R01163, EC 1.1.1.23). Catalysed by histidinol dehydrogenase: LI98_15945.

## C5 isoprenoid biosynthesis, non-mevalonate pathway (module M00096, complete in this genome)
(1) D-Glyceraldehyde 3-phosphate + Pyruvate <=> 1-Deoxy-D-xylulose 5-phosphate. Pyruvate + D-Glyceraldehyde 3-phosphate <=> 1-Deoxy-D-xylulose 5-phosphate + CO2 (R05636, EC 2.2.1.7). Catalysed by 1-deoxy-D-xylulose-5-phosphate synthase: LI98_13810.
(2) 1-Deoxy-D-xylulose 5-phosphate <=> 2-C-Methyl-D-erythritol 4-phosphate. 2-C-Methyl-D-erythritol 4-phosphate + NADP+ <=> 1-Deoxy-D-xylulose 5-phosphate + NADPH + H+ (R05688, EC 1.1.1.267). Catalysed by 1-deoxy-D-xylulose-5-phosphate reductoisomerase: LI98_12835.
(3) 2-C-Methyl-D-erythritol 4-phosphate <=> 4-(Cytidine 5'-diphospho)-2-C-methyl-D-erythritol. 2-C-Methyl-D-erythritol 4-phosphate + CTP <=> 4-(Cytidine 5'-diphospho)-2-C-methyl-D-erythritol + Diphosphate (R05633, EC 2.7.7.60). Catalysed by 2-C-methyl-D-erythritol 4-phosphate cytidylyltransferase: LI98_30055.
(4) 4-(Cytidine 5'-diphospho)-2-C-methyl-D-erythritol <=> 2-Phospho-4-(cytidine 5'-diphospho)-2-C-methyl-D-erythritol. 4-(Cytidine 5'-diphospho)-2-C-methyl-D-erythritol + ATP <=> 2-Phospho-4-(cytidine 5'-diphospho)-2-C-methyl-D-erythritol + ADP (R05634, EC 2.7.1.148). Catalysed by 4-diphosphocytidyl-2-C-methyl-D-erythritol kinase: LI98_26875.
(5) 2-Phospho-4-(cytidine 5'-diphospho)-2-C-methyl-D-erythritol <=> 2-C-Methyl-D-erythritol 2,4-cyclodiphosphate. 2-Phospho-4-(cytidine 5'-diphospho)-2-C-methyl-D-erythritol <=> 2-C-Methyl-D-erythritol 2,4-cyclodiphosphate + CMP (R05637, EC 4.6.1.12). Catalysed by 2-C-methyl-D-erythritol 2,4-cyclodiphosphate synthase: LI98_30050.
(6) 2-C-Methyl-D-erythritol 2,4-cyclodiphosphate <=> 1-Hydroxy-2-methyl-2-butenyl 4-diphosphate. 2-C-Methyl-D-erythritol 2,4-cyclodiphosphate + 2 Reduced ferredoxin <=> 1-Hydroxy-2-methyl-2-butenyl 4-diphosphate + H2O + 2 Oxidized ferredoxin (R08689, EC 1.17.7.1). Catalysed by (E)-4-hydroxy-3-methylbut-2-enyl-diphosphate synthase: LI98_12845. Alternatively: 1-Hydroxy-2-methyl-2-butenyl 4-diphosphate + H2O + Oxidized flavodoxin <=> 2-C-Methyl-D-erythritol 2,4-cyclodiphosphate + Reduced flavodoxin (R10859, EC 1.17.7.3). Catalysed by (E)-4-hydroxy-3-methylbut-2-enyl-diphosphate synthase: LI98_12845.
(7) 1-Hydroxy-2-methyl-2-butenyl 4-diphosphate <=> Isopentenyl diphosphate. 1-Hydroxy-2-methyl-2-butenyl 4-diphosphate + 2 Reduced ferredoxin + 2 H+ <=> Isopentenyl diphosphate + 2 Oxidized ferredoxin + H2O (R05884, EC 1.17.7.4). Catalysed by 4-hydroxy-3-methylbut-2-en-1-yl diphosphate reductase: LI98_25850.
(8) Isopentenyl diphosphate <=> Dimethylallyl diphosphate (R01123, EC 5.3.3.2). Catalysed by isopentenyl-diphosphate Delta-isomerase: LI98_05250, LI98_11620.

## Siroheme biosynthesis, glutamyl-tRNA => siroheme (module M00846, complete in this genome)
(1) L-Glutamyl-tRNA(Glu) <=> (S)-4-Amino-5-oxopentanoate. L-Glutamyl-tRNA(Glu) + NADPH + H+ <=> (S)-4-Amino-5-oxopentanoate + tRNA(Glu) + NADP+ (R04109, EC 1.2.1.70). Catalysed by glutamyl-tRNA reductase: LI98_04720.
(2) (S)-4-Amino-5-oxopentanoate <=> 5-Aminolevulinate. 5-Aminolevulinate <=> (S)-4-Amino-5-oxopentanoate (R02272, EC 5.4.3.8). Catalysed by glutamate-1-semialdehyde 2,1-aminomutase: LI98_03280, LI98_04800, LI98_29535.
(3) 5-Aminolevulinate <=> Porphobilinogen. 2 5-Aminolevulinate <=> Porphobilinogen + 2 H2O (R00036, EC 4.2.1.24). Catalysed by porphobilinogen synthase: LI98_04735.
(4) Porphobilinogen <=> Hydroxymethylbilane. 4 Porphobilinogen + H2O <=> Hydroxymethylbilane + 4 Ammonia (R00084, EC 2.5.1.61). Catalysed by hydroxymethylbilane synthase: LI98_04725.
(5) Hydroxymethylbilane <=> Uroporphyrinogen III. Hydroxymethylbilane <=> Uroporphyrinogen III + H2O (R03165, EC 4.2.1.75). Catalysed by uroporphyrinogen-III synthase: LI98_02145.
(6) Uroporphyrinogen III <=> Precorrin 2. 2 S-Adenosyl-L-methionine + Uroporphyrinogen III <=> 2 S-Adenosyl-L-homocysteine + Precorrin 2 (R03194, EC 2.1.1.107). Catalysed by uroporphyrin-III C-methyltransferase / precorrin-2 dehydrogenase / sirohydrochlorin ferrochelatase: LI98_13035.
(7) Precorrin 2 <=> Sirohydrochlorin. Precorrin 2 + NAD+ <=> Sirohydrochlorin + NADH + H+ (R03947, EC 1.3.1.76). Catalysed by uroporphyrin-III C-methyltransferase / precorrin-2 dehydrogenase / sirohydrochlorin ferrochelatase: LI98_13035.
(8) Sirohydrochlorin <=> Siroheme. Siroheme + 2 H+ <=> Fe2+ + Sirohydrochlorin (R02864, EC 4.99.1.4). Catalysed by uroporphyrin-III C-methyltransferase / precorrin-2 dehydrogenase / sirohydrochlorin ferrochelatase: LI98_13035.

## Shikimate pathway, phosphoenolpyruvate + erythrose-4P => chorismate (module M00022, complete in this genome)
(1) Phosphoenolpyruvate + D-Erythrose 4-phosphate <=> 2-Dehydro-3-deoxy-D-arabino-heptonate 7-phosphate. Phosphoenolpyruvate + D-Erythrose 4-phosphate + H2O <=> 2-Dehydro-3-deoxy-D-arabino-heptonate 7-phosphate + Orthophosphate (R01826, EC 2.5.1.54). Catalysed by 3-deoxy-7-phosphoheptulonate synthase: LI98_13920, LI98_21050.
(2) 2-Dehydro-3-deoxy-D-arabino-heptonate 7-phosphate <=> 3-Dehydroquinate. 2-Dehydro-3-deoxy-D-arabino-heptonate 7-phosphate <=> 3-Dehydroquinate + Orthophosphate (R03083, EC 4.2.3.4). Catalysed by 3-dehydroquinate synthase: LI98_15100.
(3) 3-Dehydroquinate <=> 3-Dehydroshikimate. 3-Dehydroquinate <=> 3-Dehydroshikimate + H2O (R03084, EC 4.2.1.10). Catalysed by 3-dehydroquinate dehydratase II: LI98_09595, LI98_12610.
(4) 3-Dehydroshikimate <=> Shikimate. Reaction R02413. No gene is listed for this step.
(5) Shikimate <=> Shikimate 3-phosphate. ATP + Shikimate <=> ADP + Shikimate 3-phosphate (R02412, EC 2.7.1.71). Catalysed by shikimate kinase: LI98_15095.
(6) Shikimate 3-phosphate <=> 5-O-(1-Carboxyvinyl)-3-phosphoshikimate. Phosphoenolpyruvate + Shikimate 3-phosphate <=> Orthophosphate + 5-O-(1-Carboxyvinyl)-3-phosphoshikimate (R03460, EC 2.5.1.19). Catalysed by 3-phosphoshikimate 1-carboxyvinyltransferase: LI98_09435.
(7) 5-O-(1-Carboxyvinyl)-3-phosphoshikimate <=> Chorismate. 5-O-(1-Carboxyvinyl)-3-phosphoshikimate <=> Chorismate + Orthophosphate (R01714, EC 4.2.3.5). Catalysed by chorismate synthase: LI98_15090.

## Threonine biosynthesis, aspartate => homoserine => threonine (module M00018, complete in this genome)
(1) L-Aspartate <=> 4-Phospho-L-aspartate. ATP + L-Aspartate <=> ADP + 4-Phospho-L-aspartate (R00480, EC 2.7.2.4). Catalysed by aspartate kinase: LI98_30950.
(2) 4-Phospho-L-aspartate <=> L-Aspartate 4-semialdehyde. L-Aspartate 4-semialdehyde + Orthophosphate + NADP+ <=> 4-Phospho-L-aspartate + NADPH + H+ (R02291, EC 1.2.1.11). Catalysed by aspartate-semialdehyde dehydrogenase: LI98_30945.
(3) L-Aspartate 4-semialdehyde <=> L-Homoserine. L-Homoserine + NAD+ <=> L-Aspartate 4-semialdehyde + NADH + H+ (R01773, EC 1.1.1.3). Catalysed by homoserine dehydrogenase: LI98_24520. Alternatively: L-Homoserine + NADP+ <=> L-Aspartate 4-semialdehyde + NADPH + H+ (R01775, EC 1.1.1.3). Catalysed by homoserine dehydrogenase: LI98_24520.
(4) L-Homoserine <=> O-Phospho-L-homoserine. ATP + L-Homoserine <=> ADP + O-Phospho-L-homoserine (R01771, EC 2.7.1.39). Catalysed by homoserine kinase: LI98_24510.
(5) O-Phospho-L-homoserine <=> L-Threonine. O-Phospho-L-homoserine + H2O <=> L-Threonine + Orthophosphate (R01466, EC 4.2.3.1). Catalysed by threonine synthase: LI98_24515.

## Lycopene biosynthesis, geranylgeranyl-PP => lycopene (module M00097, complete in this genome)
(1) Geranylgeranyl diphosphate <=> Prephytoene diphosphate. 2 Geranylgeranyl diphosphate <=> Diphosphate + Prephytoene diphosphate (R02065, EC 2.5.1.32). Catalysed by 15-cis-phytoene synthase: LI98_11670.
(2) Prephytoene diphosphate <=> 15-cis-Phytoene. Prephytoene diphosphate <=> Diphosphate + 15-cis-Phytoene (R04218, EC 2.5.1.32). Catalysed by 15-cis-phytoene synthase: LI98_11670.
(3) 15-cis-Phytoene <=> 15,9'-dicis-Phytofluene. Reaction R09653. No gene is listed for this step.
(4) 15,9'-dicis-Phytofluene <=> 9,15,9'-tricis-zeta-Carotene. Reaction R09654. No gene is listed for this step.
(5) 9,15,9'-tricis-zeta-Carotene <=> 9,9'-dicis-zeta-Carotene. Reaction R09655. No gene is listed for this step.
(6) 9,9'-dicis-zeta-Carotene <=> 7,9,9'-tricis-Neurosporene. Reaction R09656. No gene is listed for this step.
(7) 7,9,9'-tricis-Neurosporene <=> 7,9,7',9'-tetracis-Lycopene. Reaction R09658. No gene is listed for this step.
(8) 7,9,7',9'-tetracis-Lycopene <=> Lycopene. Reaction R07512. No gene is listed for this step.
(9) From the product of step 2: 15-cis-Phytoene <=> all-trans-Phytofluene. 15-cis-Phytoene + Acceptor <=> all-trans-Phytofluene + Reduced acceptor (R09692, EC 1.3.99.28, 1.3.99.29, 1.3.99.31). Catalysed by phytoene desaturase: LI98_11675.
(10) all-trans-Phytofluene <=> all-trans-zeta-Carotene. all-trans-Phytofluene + Acceptor <=> all-trans-zeta-Carotene + Reduced acceptor (R04787, EC 1.3.99.28, 1.3.99.29, 1.3.99.31). Catalysed by phytoene desaturase: LI98_11675.
(11) all-trans-zeta-Carotene <=> all-trans-Neurosporene. all-trans-zeta-Carotene + Reduced acceptor + Oxygen <=> all-trans-Neurosporene + 2 H2O + Acceptor (R04798, EC 1.3.99.26, 1.3.99.28, 1.3.99.31). Catalysed by phytoene desaturase: LI98_11675.
(12) all-trans-Neurosporene <=> Lycopene. all-trans-Neurosporene + Reduced acceptor + Oxygen <=> Lycopene + Acceptor + 2 H2O (R04800, EC 1.3.99.26, 1.3.99.31). Catalysed by phytoene desaturase: LI98_11675.

## Ornithine-ammonia cycle (module M00978, complete in this genome)
(1) Ammonia <=> L-Glutamine. ATP + L-Glutamate + Ammonia <=> ADP + Orthophosphate + L-Glutamine (R00253, EC 6.3.1.2). Catalysed by glutamine synthetase: LI98_05550, LI98_12920, LI98_17735, LI98_19025, LI98_21275, LI98_21295, LI98_26570, LI98_30965, LI98_33090.
(2) L-Glutamine <=> Carbamoyl phosphate. 2 ATP + L-Glutamine + HCO3- + H2O <=> 2 ADP + Orthophosphate + L-Glutamate + Carbamoyl phosphate (R00575, EC 6.3.5.5). Catalysed by carbamoyl-phosphate synthase large subunit: carB (LI98_15175); carbamoyl-phosphate synthase small subunit: LI98_15170.
(3) Carbamoyl phosphate <=> L-Citrulline. Carbamoyl phosphate + L-Ornithine <=> Orthophosphate + L-Citrulline (R01398, EC 2.1.3.3). Catalysed by ornithine carbamoyltransferase: LI98_18750.
(4) L-Citrulline <=> N-(L-Arginino)succinate. ATP + L-Citrulline + L-Aspartate <=> AMP + Diphosphate + N-(L-Arginino)succinate (R01954, EC 6.3.4.5). Catalysed by argininosuccinate synthase: LI98_18740.
(5) N-(L-Arginino)succinate <=> L-Arginine. N-(L-Arginino)succinate <=> Fumarate + L-Arginine (R01086, EC 4.3.2.1). Catalysed by argininosuccinate lyase: LI98_18735.
(6) L-Arginine <=> CO2 + Ammonia. L-Arginine + 2 H2O <=> L-Ornithine + CO2 + 2 Ammonia (R13308, EC 3.5.3.27). Catalysed by arginine dihydrolase: LI98_07050.

## Pantothenate biosynthesis, valine/L-aspartate => pantothenate (module M00119, complete in this genome)
(1) L-Valine <=> 3-Methyl-2-oxobutanoic acid. Reaction R01214 (LI98_21210), as in step 5 of module M00019.
(2) 3-Methyl-2-oxobutanoic acid <=> 2-Dehydropantoate. 5,10-Methylenetetrahydrofolate + 3-Methyl-2-oxobutanoic acid + H2O <=> Tetrahydrofolate + 2-Dehydropantoate (R01226, EC 2.1.2.11). Catalysed by 3-methyl-2-oxobutanoate hydroxymethyltransferase: LI98_21315.
(3) 2-Dehydropantoate <=> (R)-Pantoate. (R)-Pantoate + NADP+ <=> 2-Dehydropantoate + NADPH + H+ (R02472, EC 1.1.1.169). Catalysed by 2-dehydropantoate 2-reductase: LI98_00770, LI98_14535, LI98_31515.
(4) New starting compound: L-Aspartate <=> beta-Alanine. L-Aspartate <=> beta-Alanine + CO2 (R00489, EC 4.1.1.11, 4.1.1.15). Catalysed by aspartate 1-decarboxylase: LI98_00105; glutamate decarboxylase: LI98_07860.
(5) (R)-Pantoate + beta-Alanine <=> Pantothenate. ATP + (R)-Pantoate + beta-Alanine <=> AMP + Diphosphate + Pantothenate (R02473, EC 6.3.2.1). Catalysed by pantoate--beta-alanine ligase: LI98_30160.

## Leucine biosynthesis, 2-oxoisovalerate => 2-oxoisocaproate (module M00432, complete in this genome)
(1) 3-Methyl-2-oxobutanoic acid + Acetyl-CoA <=> alpha-Isopropylmalate. alpha-Isopropylmalate + CoA <=> Acetyl-CoA + 3-Methyl-2-oxobutanoic acid + H2O (R01213, EC 2.3.3.13). Catalysed by 2-isopropylmalate synthase: LI98_31015.
(2) alpha-Isopropylmalate <=> (2R,3S)-3-Isopropylmalate. alpha-Isopropylmalate <=> 2-Isopropylmaleate + H2O (R03968, EC 4.2.1.33). Catalysed by 3-isopropylmalate/(R)-2-methylmalate dehydratase large subunit: LI98_11875, LI98_12475, LI98_33875; 3-isopropylmalate/(R)-2-methylmalate dehydratase small subunit: LI98_11880, LI98_12470, LI98_33870. Then: (2R,3S)-3-Isopropylmalate <=> 2-Isopropylmaleate + H2O (R04001, EC 4.2.1.33). Catalysed by 3-isopropylmalate/(R)-2-methylmalate dehydratase large subunit: LI98_11875, LI98_12475, LI98_33875; 3-isopropylmalate/(R)-2-methylmalate dehydratase small subunit: LI98_11880, LI98_12470, LI98_33870.
(3) (2R,3S)-3-Isopropylmalate => 4-Methyl-2-oxopentanoate. (2R,3S)-3-Isopropylmalate + NAD+ <=> (2S)-2-Isopropyl-3-oxosuccinate + NADH + H+ (R04426, EC 1.1.1.85). Catalysed by 3-isopropylmalate dehydrogenase: LI98_11835, LI98_16335. Then: 4-Methyl-2-oxopentanoate + CO2 <=> (2S)-2-Isopropyl-3-oxosuccinate (R01652). Non-enzymatic.

## dTDP-L-Rha biosynthesis, Glc-1P => dTDP-L-Rha (module M00793, complete in this genome)
(1) D-Glucose 1-phosphate <=> dTDP-glucose. dTTP + D-Glucose 1-phosphate <=> Diphosphate + dTDP-glucose (R02328, EC 2.7.7.24). Catalysed by glucose-1-phosphate thymidylyltransferase: LI98_01925, LI98_29590.
(2) dTDP-glucose <=> dTDP-4-oxo-6-deoxy-D-glucose. dTDP-glucose <=> dTDP-4-oxo-6-deoxy-D-glucose + H2O (R06513, EC 4.2.1.46). Catalysed by dTDP-glucose 4,6-dehydratase: LI98_07555.
(3) dTDP-4-oxo-6-deoxy-D-glucose <=> dTDP-4-dehydro-beta-L-rhamnose (R06514, EC 5.1.3.13). Catalysed by dTDP-4-dehydrorhamnose 3,5-epimerase: LI98_07550, LI98_29555.
(4) dTDP-4-dehydro-beta-L-rhamnose <=> dTDP-L-rhamnose. dTDP-L-rhamnose + NADP+ <=> dTDP-4-dehydro-beta-L-rhamnose + NADPH + H+ (R02777, EC 1.1.1.133). Catalysed by dTDP-4-dehydrorhamnose reductase: LI98_09100.

## C10-C20 isoprenoid biosynthesis, bacteria (module M00364, complete in this genome)
(1) Dimethylallyl diphosphate + Isopentenyl diphosphate <=> Geranyl diphosphate. Dimethylallyl diphosphate + Isopentenyl diphosphate <=> Diphosphate + Geranyl diphosphate (R01658, EC 2.5.1.1). Catalysed by geranylgeranyl diphosphate synthase, type I: LI98_21030.
(2) Geranyl diphosphate + Isopentenyl diphosphate <=> trans,trans-Farnesyl diphosphate. Geranyl diphosphate + Isopentenyl diphosphate <=> Diphosphate + trans,trans-Farnesyl diphosphate (R02003, EC 2.5.1.10). Catalysed by geranylgeranyl diphosphate synthase, type I: LI98_21030.
(3) trans,trans-Farnesyl diphosphate + Isopentenyl diphosphate <=> Geranylgeranyl diphosphate. trans,trans-Farnesyl diphosphate + Isopentenyl diphosphate <=> Diphosphate + Geranylgeranyl diphosphate (R02061, EC 2.5.1.29). Catalysed by geranylgeranyl diphosphate synthase, type I: LI98_21030.

## Ergothioneine biosynthesis, bacteria, histidine => ergothioneine (module M01062, complete in this genome)
(1) L-Glutamate + L-Cysteine => gamma-L-Glutamyl-L-cysteine. ATP + L-Glutamate + L-Cysteine <=> ADP + Orthophosphate + gamma-L-Glutamyl-L-cysteine (R00894, EC 6.3.2.2). Catalysed by glutamate---cysteine ligase: LI98_30915.
(2) New starting compound: L-Histidine => Hercynine. L-Histidine + 3 S-Adenosyl-L-methionine + H+ <=> Hercynine + 3 S-Adenosyl-L-homocysteine (R01169, EC 2.1.1.44). Catalysed by L-histidine Nalpha-methyltransferase: LI98_30900.
(3) gamma-L-Glutamyl-L-cysteine + Hercynine => gamma-L-Glutamyl-S-(hercyn-2-yl)-L-cysteine S-oxide. Hercynine + gamma-L-Glutamyl-L-cysteine + Oxygen <=> gamma-L-Glutamyl-S-(hercyn-2-yl)-L-cysteine S-oxide + H2O (R11013, EC 1.14.99.50). Catalysed by gamma-glutamyl hercynylcysteine S-oxide synthase: LI98_30910.
(4) gamma-L-Glutamyl-S-(hercyn-2-yl)-L-cysteine S-oxide => S-(Hercyn-2-yl)-L-cysteine S-oxide. gamma-L-Glutamyl-S-(hercyn-2-yl)-L-cysteine S-oxide + H2O <=> S-(Hercyn-2-yl)-L-cysteine S-oxide + L-Glutamate (R11021, EC 3.5.1.118). Catalysed by gamma-glutamyl hercynylcysteine S-oxide hydrolase: LI98_30905.
(5) S-(Hercyn-2-yl)-L-cysteine S-oxide => Ergothioneine. S-(Hercyn-2-yl)-L-cysteine S-oxide + Reduced acceptor <=> Ergothioneine + Pyruvate + Ammonia + Acceptor (R11023, EC 4.4.1.36). Catalysed by hercynylcysteine S-oxide lyase: LI98_30895.

## Cysteine biosynthesis, serine => cysteine (module M00021, complete in this genome)
(1) L-Serine <=> O-Acetyl-L-serine. L-Serine + Acetyl-CoA <=> O-Acetyl-L-serine + CoA (R00586, EC 2.3.1.30). Catalysed by serine O-acetyltransferase: LI98_29415.
(2) O-Acetyl-L-serine + Hydrogen sulfide <=> L-Cysteine. O-Acetyl-L-serine + Hydrogen sulfide <=> L-Cysteine + Acetate (R00897, EC 2.5.1.47). Catalysed by cysteine synthase: LI98_30680.

## Heme biosynthesis, plants and bacteria, glutamate => heme (module M00121, partly present)
(1) L-Glutamate <=> L-Glutamyl-tRNA(Glu). tRNA(Glu) + L-Glutamate + ATP <=> L-Glutamyl-tRNA(Glu) + Diphosphate + AMP (R05578, EC 6.1.1.17). Catalysed by glutamyl-tRNA synthetase: LI98_11855, LI98_31185.
(2) L-Glutamyl-tRNA(Glu) <=> (S)-4-Amino-5-oxopentanoate. Reaction R04109 (LI98_04720), as in step 1 of module M00846.
(3) (S)-4-Amino-5-oxopentanoate <=> 5-Aminolevulinate. Reaction R02272 (LI98_03280, LI98_04800, LI98_29535), as in step 2 of module M00846.
(4) 5-Aminolevulinate <=> Porphobilinogen. Reaction R00036 (LI98_04735), as in step 3 of module M00846.
(5) Porphobilinogen <=> Hydroxymethylbilane. Reaction R00084 (LI98_04725), as in step 4 of module M00846.
(6) Hydroxymethylbilane <=> Uroporphyrinogen III. Reaction R03165 (LI98_02145), as in step 5 of module M00846.
(7) Uroporphyrinogen III <=> Coproporphyrinogen III. Uroporphyrinogen III <=> Coproporphyrinogen III + 4 CO2 (R03197, EC 4.1.1.37). Catalysed by uroporphyrinogen decarboxylase: LI98_13830.
(8) Coproporphyrinogen III <=> Protoporphyrinogen IX. Reaction R03220 or R06895. No gene is listed for this step.
(9) Protoporphyrinogen IX <=> Protoporphyrin. Protoporphyrinogen IX + 3 Oxygen <=> Protoporphyrin + 3 Hydrogen peroxide (R03222, EC 1.3.3.4). Catalysed by protoporphyrinogen/coproporphyrinogen III oxidase: LI98_13835.
(10) Protoporphyrin <=> Heme. Protoporphyrin + Fe2+ <=> Heme + 2 H+ (R00310, EC 4.98.1.1). Catalysed by protoporphyrin/coproporphyrin ferrochelatase: LI98_15685.

## Riboflavin biosynthesis, plants and bacteria, GTP => riboflavin/FMN/FAD (module M00125, partly present)
(1) GTP <=> 2,5-Diamino-6-(5-phospho-D-ribosylamino)pyrimidin-4(3H)-one. GTP + 4 H2O <=> Formate + 2,5-Diamino-6-(5-phospho-D-ribosylamino)pyrimidin-4(3H)-one + 2 Orthophosphate (R00425, EC 3.5.4.25). Catalysed by 3,4-dihydroxy 2-butanone 4-phosphate synthase / GTP cyclohydrolase II: LI98_15295.
(2) 2,5-Diamino-6-(5-phospho-D-ribosylamino)pyrimidin-4(3H)-one <=> 5-Amino-6-(5'-phosphoribosylamino)uracil. 2,5-Diamino-6-(5-phospho-D-ribosylamino)pyrimidin-4(3H)-one + H2O <=> 5-Amino-6-(5'-phosphoribosylamino)uracil + Ammonia (R03459, EC 3.5.4.26). Catalysed by diaminohydroxyphosphoribosylaminopyrimidine deaminase / 5-amino-6-(5-phosphoribosylamino)uracil reductase: LI98_15270.
(3) 5-Amino-6-(5'-phosphoribosylamino)uracil <=> 5-Amino-6-(5'-phospho-D-ribitylamino)uracil. 5-Amino-6-(5'-phospho-D-ribitylamino)uracil + NADP+ <=> 5-Amino-6-(5'-phosphoribosylamino)uracil + NADPH + H+ (R03458, EC 1.1.1.193). Catalysed by diaminohydroxyphosphoribosylaminopyrimidine deaminase / 5-amino-6-(5-phosphoribosylamino)uracil reductase: LI98_15270.
(4) 5-Amino-6-(5'-phospho-D-ribitylamino)uracil <=> 5-Amino-6-(1-D-ribitylamino)uracil. Reaction R07280. No gene is listed for this step.
(5) New starting compound: D-Ribulose 5-phosphate <=> L-3,4-Dihydroxybutan-2-one 4-phosphate. D-Ribulose 5-phosphate <=> L-3,4-Dihydroxybutan-2-one 4-phosphate + Formate (R07281, EC 4.1.99.12). Catalysed by 3,4-dihydroxy 2-butanone 4-phosphate synthase / GTP cyclohydrolase II: LI98_15295.
(6) 5-Amino-6-(1-D-ribitylamino)uracil + L-3,4-Dihydroxybutan-2-one 4-phosphate <=> 6,7-Dimethyl-8-(D-ribityl)lumazine. 5-Amino-6-(1-D-ribitylamino)uracil + L-3,4-Dihydroxybutan-2-one 4-phosphate <=> 6,7-Dimethyl-8-(D-ribityl)lumazine + 2 H2O + Orthophosphate (R04457, EC 2.5.1.78). Catalysed by 6,7-dimethyl-8-ribityllumazine synthase: LI98_15300, LI98_32625.
(7) 6,7-Dimethyl-8-(D-ribityl)lumazine <=> Riboflavin. 2 6,7-Dimethyl-8-(D-ribityl)lumazine <=> Riboflavin + 5-Amino-6-(1-D-ribitylamino)uracil (R00066, EC 2.5.1.9). Catalysed by riboflavin synthase: LI98_15290.
(8) Riboflavin <=> FMN. ATP + Riboflavin <=> ADP + FMN (R00549, EC 2.7.1.26). Catalysed by riboflavin kinase / FMN adenylyltransferase: LI98_13210.
(9) FMN <=> FAD. ATP + FMN <=> Diphosphate + FAD (R00161, EC 2.7.7.2). Catalysed by riboflavin kinase / FMN adenylyltransferase: LI98_13210.

## Menaquinone biosynthesis, chorismate (+ polyprenyl-PP) => menaquinol (module M00116, partly present)
(1) Chorismate <=> Isochorismate (R01717, EC 5.4.4.2). Catalysed by isochorismate synthase: LI98_09610.
(2) Isochorismate <=> 2-Succinyl-5-enolpyruvyl-6-hydroxy-3-cyclohexene-1-carboxylate. Isochorismate + 2-Oxoglutarate <=> 2-Succinyl-5-enolpyruvyl-6-hydroxy-3-cyclohexene-1-carboxylate + CO2 (R08165, EC 2.2.1.9). Catalysed by 2-succinyl-5-enolpyruvyl-6-hydroxy-3-cyclohexene-1-carboxylate synthase: LI98_05515.
(3) 2-Succinyl-5-enolpyruvyl-6-hydroxy-3-cyclohexene-1-carboxylate <=> (1R,6R)-6-Hydroxy-2-succinylcyclohexa-2,4-diene-1-carboxylate. Reaction R08166. No gene is listed for this step.
(4) (1R,6R)-6-Hydroxy-2-succinylcyclohexa-2,4-diene-1-carboxylate <=> 2-Succinylbenzoate. 2-Succinylbenzoate + H2O <=> (1R,6R)-6-Hydroxy-2-succinylcyclohexa-2,4-diene-1-carboxylate (R04031, EC 4.2.1.113). Catalysed by o-succinylbenzoate synthase: LI98_05485, LI98_17330.
(5) 2-Succinylbenzoate <=> 2-Succinylbenzoyl-CoA. ATP + 2-Succinylbenzoate + CoA <=> AMP + Diphosphate + 2-Succinylbenzoyl-CoA (R04030, EC 6.2.1.26). Catalysed by o-succinylbenzoate---CoA ligase: LI98_05275.
(6) 2-Succinylbenzoyl-CoA <=> 1,4-Dihydroxy-2-naphthoyl-CoA. 2-Succinylbenzoyl-CoA <=> 1,4-Dihydroxy-2-naphthoyl-CoA + H2O (R07263, EC 4.1.3.36). Catalysed by naphthoate synthase: LI98_05340.
(7) 1,4-Dihydroxy-2-naphthoyl-CoA <=> 1,4-Dihydroxy-2-naphthoate. 1,4-Dihydroxy-2-naphthoyl-CoA + H2O <=> 1,4-Dihydroxy-2-naphthoate + CoA (R07262, EC 3.1.2.28). Catalysed by 1,4-dihydroxy-2-naphthoyl-CoA hydrolase: LI98_18050.
(8) 1,4-Dihydroxy-2-naphthoate + all-trans-Polyprenyl diphosphate <=> Demethylmenaquinol. all-trans-Polyprenyl diphosphate + 1,4-Dihydroxy-2-naphthoate <=> Demethylmenaquinol + Diphosphate + CO2 (R10757, EC 2.5.1.74). Catalysed by 1,4-dihydroxy-2-naphthoate polyprenyltransferase: LI98_04895.
(9) Demethylmenaquinol <=> Menaquinol. Demethylmenaquinol + S-Adenosyl-L-methionine <=> Menaquinol + S-Adenosyl-L-homocysteine (R09736, EC 2.1.1.163). Catalysed by demethylmenaquinone methyltransferase / 2-methoxy-6-polyprenyl-1,4-benzoquinol methylase: LI98_05545.

## Lysine biosynthesis, DAP aminotransferase pathway, aspartate => lysine (module M00527, partly present)
(1) L-Aspartate <=> 4-Phospho-L-aspartate. Reaction R00480 (LI98_30950), as in step 1 of module M00018.
(2) 4-Phospho-L-aspartate <=> L-Aspartate 4-semialdehyde. Reaction R02291 (LI98_30945), as in step 2 of module M00018.
(3) L-Aspartate 4-semialdehyde <=> (2S,4S)-4-Hydroxy-2,3,4,5-tetrahydrodipicolinate. L-Aspartate 4-semialdehyde + Pyruvate <=> (2S,4S)-4-Hydroxy-2,3,4,5-tetrahydrodipicolinate + H2O (R10147, EC 4.3.3.7). Catalysed by 4-hydroxy-tetrahydrodipicolinate synthase: LI98_04355, LI98_05755, LI98_13365.
(4) (2S,4S)-4-Hydroxy-2,3,4,5-tetrahydrodipicolinate <=> 2,3,4,5-Tetrahydrodipicolinate. 2,3,4,5-Tetrahydrodipicolinate + NAD+ + H2O <=> (2S,4S)-4-Hydroxy-2,3,4,5-tetrahydrodipicolinate + NADH + H+ (R04198, EC 1.17.1.8). Catalysed by 4-hydroxy-tetrahydrodipicolinate reductase: LI98_03640, LI98_13265. Alternatively: 2,3,4,5-Tetrahydrodipicolinate + NADP+ + H2O <=> (2S,4S)-4-Hydroxy-2,3,4,5-tetrahydrodipicolinate + NADPH + H+ (R04199, EC 1.17.1.8). Catalysed by 4-hydroxy-tetrahydrodipicolinate reductase: LI98_03640, LI98_13265.
(5) 2,3,4,5-Tetrahydrodipicolinate <=> LL-2,6-Diaminoheptanedioate. Reaction R07613. No gene is listed for this step.
(6) LL-2,6-Diaminoheptanedioate <=> meso-2,6-Diaminoheptanedioate (R02735, EC 5.1.1.7). Catalysed by diaminopimelate epimerase: LI98_13610.
(7) meso-2,6-Diaminoheptanedioate <=> L-Lysine. meso-2,6-Diaminoheptanedioate <=> L-Lysine + CO2 (R00451, EC 4.1.1.20). Catalysed by diaminopimelate decarboxylase: LI98_24525, LI98_30650.

## Tryptophan biosynthesis, chorismate => tryptophan (module M00023, partly present)
(1) Chorismate <=> Anthranilate. Chorismate + Ammonia <=> Anthranilate + Pyruvate + H2O (R00985, EC 4.1.3.27). Catalysed by anthranilate synthase component I: LI98_16005. Alternatively: Chorismate + L-Glutamine <=> Anthranilate + Pyruvate + L-Glutamate (R00986, EC 4.1.3.27). Catalysed by anthranilate synthase component I: LI98_16005.
(2) Anthranilate <=> N-(5-Phospho-D-ribosyl)anthranilate. N-(5-Phospho-D-ribosyl)anthranilate + Diphosphate <=> Anthranilate + 5-Phospho-alpha-D-ribose 1-diphosphate (R01073, EC 2.4.2.18). Catalysed by anthranilate phosphoribosyltransferase: LI98_21125.
(3) N-(5-Phospho-D-ribosyl)anthranilate <=> 1-(2-Carboxyphenylamino)-1-deoxy-D-ribulose 5-phosphate (R03509, EC 5.3.1.24). Catalysed by phosphoribosyl isomerase A: LI98_15965.
(4) 1-(2-Carboxyphenylamino)-1-deoxy-D-ribulose 5-phosphate <=> Indoleglycerol phosphate. 1-(2-Carboxyphenylamino)-1-deoxy-D-ribulose 5-phosphate <=> Indoleglycerol phosphate + CO2 + H2O (R03508, EC 4.1.1.48). Catalysed by indole-3-glycerol phosphate synthase: LI98_16015.
(5) Indoleglycerol phosphate <=> L-Tryptophan. L-Serine + Indoleglycerol phosphate <=> L-Tryptophan + D-Glyceraldehyde 3-phosphate + H2O (R02722, EC 4.2.1.20). Catalysed by tryptophan synthase alpha chain: LI98_16025; tryptophan synthase beta chain: LI98_16020; tryptophan synthase beta chain: LI98_16455.

## Glyoxylate cycle (module M00012, partly present)
(1) Acetyl-CoA + Oxaloacetate <=> Citrate. Citrate + CoA <=> Acetyl-CoA + H2O + Oxaloacetate (R00351, EC 2.3.3.1). Catalysed by citrate synthase: LI98_20040, LI98_28055, LI98_28075, LI98_32860.
(2) Citrate <=> cis-Aconitate. Citrate <=> cis-Aconitate + H2O (R01325, EC 4.2.1.3). Catalysed by aconitate hydratase: LI98_05535, acnA (LI98_15640).
(3) cis-Aconitate <=> Isocitrate. Isocitrate <=> cis-Aconitate + H2O (R01900, EC 4.2.1.3). Catalysed by aconitate hydratase: LI98_05535, acnA.
(4) Isocitrate <=> Glyoxylate. Isocitrate <=> Succinate + Glyoxylate (R00479, EC 4.1.3.1). Catalysed by isocitrate/methylisocitrate lyase: LI98_04525, LI98_18425.
(5) Acetyl-CoA + Glyoxylate <=> (S)-Malate. (S)-Malate + CoA <=> Acetyl-CoA + H2O + Glyoxylate (R00472, EC 2.3.3.9). Catalysed by malate synthase: LI98_18110.
(6) (S)-Malate <=> Oxaloacetate. Reaction R00342. No gene is listed for this step.

## Trehalose biosynthesis, D-glucose-1P => trehalose (module M00565, partly present)
(1) D-Glucose 1-phosphate <=> ADP-glucose. ATP + D-Glucose 1-phosphate <=> Diphosphate + ADP-glucose (R00948, EC 2.7.7.27). Catalysed by glucose-1-phosphate adenylyltransferase: LI98_25130.
(2) ADP-glucose <=> Amylose. Reaction R02421. No gene is listed for this step.
(3) Amylose <=> Starch (R02110, EC 2.4.1.18). Catalysed by 1,4-alpha-glucan branching enzyme: LI98_24325; 1,4-alpha-glucan branching enzyme: LI98_11685.
(4) Starch <=> Maltodextrin. Starch + n H2O <=> (n+1) Maltodextrin (R11261, EC 3.2.1.68). Catalysed by isoamylase: LI98_15850, LI98_32175.
